A KEGG organism pathway
Organism: Pseudarthrobacter sp. L1SW (Prokaryotes > Bacteria > Actinomycetota > Pseudarthrobacter)
Genes are placed on KEGG's reference pathway by orthology. The organism may not use every step.
Only part of this genome's gene assignments is listed here.

Reaction sequence 1
Step 1: Starch => D-Glucose 1-phosphate. Starch + Orthophosphate <=> Amylose + D-Glucose 1-phosphate (R02111, EC 2.4.1.1). Catalysed by glycogen phosphorylase: glgP (KTR40_03670); 4-alpha-glucanotransferase: malQ (KTR40_01960); glycogen debranching enzyme: glgX (KTR40_03650).
Step 2: D-Glucose 1-phosphate <=> D-Glucose 6-phosphate (R08639, EC 5.4.2.2). Catalysed by phosphoglucomutase: pgm (KTR40_01140).

Reaction sequence 2 (genes listed for only part of it)
Step 1: D-Glucose 1-phosphate => ADP-glucose. ATP + D-Glucose 1-phosphate <=> Diphosphate + ADP-glucose (R00948, EC 2.7.7.27). Catalysed by glucose-1-phosphate adenylyltransferase: glgC (KTR40_09145).
Step 2: ADP-glucose => Amylose. Reaction R02421.
Step 3: Amylose <=> Starch (R02110, EC 2.4.1.18). Catalysed by 1,4-alpha-glucan branching enzyme: KTR40_03685.
Step 4: Starch => Maltodextrin. Starch + n H2O <=> (n+1) Maltodextrin (R11261, EC 3.2.1.68). Catalysed by isoamylase: glgX (KTR40_13050).
Step 5: Maltodextrin <=> 1-alpha-D-[(1->4)-alpha-D-Glucosyl](n-1)-alpha-D-glucopyranoside (R01824, EC 5.4.99.15). Catalysed by (1->4)-alpha-D-glucan 1-alpha-D-glucosylmutase: treY (KTR40_13045).
Step 6: 1-alpha-D-[(1->4)-alpha-D-Glucosyl](n-1)-alpha-D-glucopyranoside => alpha,alpha-Trehalose. 1-alpha-D-[(1->4)-alpha-D-Glucosyl](n-1)-alpha-D-glucopyranoside + H2O <=> alpha,alpha-Trehalose + Maltodextrin (R11256, EC 3.2.1.141). Catalysed by maltooligosyltrehalose trehalohydrolase: treZ (KTR40_13040).

Further reactions
- D-Glucose 1-phosphate => UDP-glucose. UTP + D-Glucose 1-phosphate <=> Diphosphate + UDP-glucose (R00289, EC 2.7.7.9). Catalysed by UTP--glucose-1-phosphate uridylyltransferase: galU (KTR40_12835), galU (KTR40_14525).
- D-Glucose => D-Glucose 6-phosphate. ATP + D-Glucose <=> ADP + D-Glucose 6-phosphate (R00299, EC 2.7.1.2). Catalysed by glucokinase: KTR40_07425.
- alpha,alpha-Trehalose => D-Glucose + beta-D-Glucose 1-phosphate. alpha,alpha-Trehalose + Orthophosphate <=> D-Glucose + beta-D-Glucose 1-phosphate (R02727, EC 2.4.1.64). Catalysed by alpha,alpha-trehalose phosphorylase: KTR40_02165.
- D-Glucose 6-phosphate <=> D-Fructose 6-phosphate (R00771, EC 5.3.1.9). Catalysed by glucose-6-phosphate isomerase: KTR40_08910.
- UDP-glucose + D-Glucose 6-phosphate => alpha,alpha'-Trehalose 6-phosphate. UDP-glucose + alpha-D-Glucose 6-phosphate <=> UDP + alpha,alpha'-Trehalose 6-phosphate (R02737, EC 2.4.1.15). Catalysed by trehalose 6-phosphate synthase: KTR40_03730.
- alpha,alpha'-Trehalose 6-phosphate => alpha,alpha-Trehalose. alpha,alpha'-Trehalose 6-phosphate + H2O <=> alpha,alpha-Trehalose + Orthophosphate (R02778, EC 3.1.3.12). Catalysed by trehalose 6-phosphate phosphatase: otsB (KTR40_03725).
- alpha,alpha-Trehalose => alpha,alpha'-Trehalose 6-phosphate. alpha,alpha-Trehalose + Protein N(pi)-phospho-L-histidine <=> alpha,alpha'-Trehalose 6-phosphate + Protein histidine (R02780, EC 2.7.1.201). Catalysed by sugar PTS system EIIA component: KTR40_16810.
- D-Glucose 1-phosphate + ADP-glucose => alpha-Maltose 1-phosphate. ADP-glucose + D-Glucose 1-phosphate <=> ADP + alpha-Maltose 1-phosphate (R11530, EC 2.4.1.342). Catalysed by alpha-maltose-1-phosphate synthase: glgA (KTR40_09150).
- alpha-Maltose 1-phosphate => Amylose. alpha-Maltose 1-phosphate + Amylose(n) <=> Orthophosphate + Amylose(n+2) (R09994, EC 2.4.99.16). Catalysed by starch synthase (maltosyl-transferring): KTR40_03675.
- Cellobiose => D-Glucose. Cellobiose + H2O <=> 2 D-Glucose (R00306, EC 3.2.1.21). Catalysed by beta-glucosidase: KTR40_00305, KTR40_13380, KTR40_15760.
- 6-Phospho-beta-D-glucosyl-(1,4)-D-glucose => D-Glucose 6-phosphate + D-Glucose. 6-Phospho-beta-D-glucosyl-(1,4)-D-glucose + H2O <=> D-Glucose + D-Glucose 6-phosphate (R00839, EC 3.2.1.86). Catalysed by 6-phospho-beta-glucosidase: KTR40_13015.
- Cellodextrin => Cellobiose + D-Glucose. Cellodextrin + (n-2) H2O <=> (n-2) D-Glucose + Cellobiose (R02887, EC 3.2.1.21). Catalysed by beta-glucosidase: KTR40_00305, KTR40_13380, KTR40_15760.
- Starch <=> Dextrin + Maltose (R02112, EC 3.2.1.1). Catalysed by maltose alpha-D-glucosyltransferase / alpha-amylase: treS (KTR40_03680).
- Maltose => D-Glucose. Maltose + H2O <=> 2 D-Glucose (R00028, EC 3.2.1.20). Catalysed by alpha-glucosidase: KTR40_01375, KTR40_02550, KTR40_13655.
- Maltose <=> alpha,alpha-Trehalose (R01557, EC 5.4.99.16). Catalysed by maltose alpha-D-glucosyltransferase / alpha-amylase: treS.
- Maltose => Maltose 6'-phosphate. Protein N(pi)-phospho-L-histidine + Maltose <=> Protein histidine + Maltose 6'-phosphate (R04111, EC 2.7.1.208). Catalysed by sugar PTS system EIIA component: KTR40_16810.
- Maltose => D-Glucose + Amylose. Amylose + n D-Glucose <=> n Maltose (R05196, EC 2.4.1.25). Catalysed by 4-alpha-glucanotransferase: malQ.
- Maltodextrin => Maltose. Maltodextrin + H2O <=> Maltose (R11262, EC 3.2.1.1). Catalysed by maltose alpha-D-glucosyltransferase / alpha-amylase: treS.
- Sucrose => D-Glucose + D-Fructose. Sucrose + H2O <=> D-Fructose + D-Glucose (R00801, EC 3.2.1.20, 3.2.1.26). Catalysed by alpha-glucosidase: KTR40_01375, KTR40_02550, KTR40_13655; beta-fructofuranosidase: KTR40_00890.
- D-Fructose => D-Fructose 6-phosphate. ATP + D-Fructose <=> ADP + D-Fructose 6-phosphate (R00760, EC 2.7.1.4). Catalysed by fructokinase: KTR40_00585.
- Sucrose 6-phosphate => D-Fructose + D-Glucose 6-phosphate. Sucrose 6-phosphate + H2O <=> D-Fructose + D-Glucose 6-phosphate (R03921, EC 3.2.1.26). Catalysed by beta-fructofuranosidase: KTR40_00890.
- Sucrose => D-Fructose + Amylose. Sucrose + Amylose <=> D-Fructose + Amylose (R01823, EC 2.4.1.4). Catalysed by amylosucrase: KTR40_17340.
- Sucrose => Levan + D-Glucose. D-Glucose + Levan <=> Sucrose + Levan (R05140, EC 2.4.1.10). Catalysed by levansucrase: KTR40_00280.
- Levan <=> Levanbiose (R11311, EC 3.2.1.65). Catalysed by levanase: KTR40_00275.
- beta-D-Glucoside => D-Glucose. beta-D-Glucoside + H2O <=> D-Glucose + ROH (R03527, EC 3.2.1.21). Catalysed by beta-glucosidase: KTR40_00305, KTR40_13380, KTR40_15760.

The pathway described above: Starch and sucrose metabolism - Pseudarthrobacter sp. L1SW
KEGG pathway psls00500
Class: Metabolism > Carbohydrate metabolism

Modules complete in this genome
- Glycogen degradation, glycogen => glucose-6P (M00855)
